A KEGG organism pathway
Organism: Geobacter sp. SVR (Prokaryotes > Bacteria > Thermodesulfobacteriota > Geobacter)
Derived from the reference map by orthology, which does not show that the pathway is active here.

[Reactions]
L-Tyrosine <=> 3-(4-Hydroxyphenyl)pyruvate. L-Tyrosine + 2-Oxoglutarate <=> 3-(4-Hydroxyphenyl)pyruvate + L-Glutamate (R00734, EC 2.6.1.1, 2.6.1.9). Catalysed by histidinol-phosphate aminotransferase: hisC (GSVR_07070); aspartate aminotransferase: GSVR_14550.
Succinate semialdehyde => Succinate. Succinate semialdehyde + NAD+ + H2O <=> Succinate + NADH + H+ (R00713, EC 1.2.1.16). Catalysed by succinate-semialdehyde dehydrogenase / glutarate-semialdehyde dehydrogenase: davD (GSVR_31620).
Succinate semialdehyde => Succinate. Succinate semialdehyde + NADP+ + H2O <=> Succinate + NADPH + H+ (R00714, EC 1.2.1.16, 1.2.1.79). Catalysed by succinate-semialdehyde dehydrogenase / glutarate-semialdehyde dehydrogenase: davD.
3,4-Dihydroxyphenylethyleneglycol <=> 3,4-Dihydroxymandelaldehyde. 3,4-Dihydroxyphenylethyleneglycol + NAD+ <=> 3,4-Dihydroxymandelaldehyde + NADH + H+ (R04880, EC 1.1.1.1). Catalysed by alcohol dehydrogenase, propanol-preferring: GSVR_10330.

Name of this pathway: Tyrosine metabolism - Geobacter sp. SVR
KEGG pathway gev00350
Class: Metabolism > Amino acid metabolism
